Pyrimidine metabolism in an organism or community that the file does not name
Subsystem of JX_bin_23_pep (JianfengLiu1/Biohydrogen_GEMs_iMeta), a genome-scale metabolic model of an organism or community that the file does not name. It holds 19 reactions and 4 genes.
The model file names no subsystems; reactions are grouped by the subsystem or pathway that their identifiers have in BiGG, VMH, KEGG or MetaCyc, so a group may be only a fragment of its pathway.

1. DATP:cytidine 5'-phosphotransferase, EC 2.7.1.48
   Cytidine + DATP => CMP + DADP + H+  (cytosol)
   Genes: JX_bin_23_GM001018
   KEGG R01548; MetaNetX MNXR97172

2. DATP:uridine 5'-phosphotransferase, EC 2.7.1.48
   DATP + Uridine => DADP + H+ + UMP  (cytosol)
   Genes: JX_bin_23_GM001018
   KEGG R01549; MetaNetX MNXR97177

3. DCMP deaminase, EC 3.5.4.12
   DCMP + H2O + H+ => DUMP + Ammonium  (cytosol)
   Genes: JX_bin_23_GM000837
   Rhea 22924, 22925; KEGG R01663; MetaNetX MNXR97185

4. Thymidylate synthase (FAD dependent), EC 2.1.1.148
   DUMP + H+ + 5,10-Methylenetetrahydrofolate + NADPH => DTMP + NADP+ + 5,6,7,8-Tetrahydrofolate  (cytosol)
   Rhea 29043, 29044; KEGG R06613; MetaNetX MNXR104890

5. DGTP:cytidine 5'-phosphotransferase, EC 2.7.1.48
   Cytidine + DGTP => CMP + DGDP + H+  (cytosol)
   Genes: JX_bin_23_GM001018
   KEGG R02091; MetaNetX MNXR97326

6. DGTP:uridine 5'-phosphotransferase, EC 2.7.1.48
   DGTP + Uridine => DGDP + H+ + UMP  (cytosol)
   Genes: JX_bin_23_GM001018
   KEGG R01880; MetaNetX MNXR97351

7. DTTP:cytidine 5'-phosphotransferase, EC 2.7.1.48
   Cytidine + DTTP => CMP + DTDP + H+  (cytosol)
   Genes: JX_bin_23_GM001018
   KEGG R02096; MetaNetX MNXR97808

8. DTTP:uridine 5'-phosphotransferase, EC 2.7.1.48
   DTTP + Uridine => DTDP + H+ + UMP  (cytosol)
   Genes: JX_bin_23_GM001018
   KEGG R02097; MetaNetX MNXR97811

9. RNTR3_2
   CTP + Reduced FMN => DCTP + FMN C17H19N4O9P + H2O  (cytosol)
   Genes: JX_bin_23_GM000292

10. DCTP:cytidine 5'-phosphotransferase, EC 2.7.1.48
   Cytidine + DCTP => CMP + DCDP + H+  (cytosol)
   Genes: JX_bin_23_GM001018
   KEGG R02371; MetaNetX MNXR97200

11. DCTP:uridine 5'-phosphotransferase, EC 2.7.1.48
   DCTP + Uridine => DCDP + H+ + UMP  (cytosol)
   Genes: JX_bin_23_GM001018
   KEGG R02327; MetaNetX MNXR97206

12. RNTR4_2
   Reduced FMN + UTP => DUTP + FMN C17H19N4O9P + H2O  (cytosol)
   Genes: JX_bin_23_GM000292

13. DUTP:cytidine 5'-phosphotransferase, EC 2.7.1.48
   Cytidine + DUTP <=> CMP + DUDP + H+  (cytosol)
   Genes: JX_bin_23_GM001018
   KEGG R02372; MetaNetX MNXR97821

14. DUTP:uridine 5'-phosphotransferase, EC 2.7.1.48
   DUTP + Uridine => DUDP + H+ + UMP  (cytosol)
   Genes: JX_bin_23_GM001018
   KEGG R02332; MetaNetX MNXR97823

15. UTP:cytidine 5'-phosphotransferase, EC 2.7.1.48
   Cytidine + UTP => CMP + H+ + UDP  (cytosol)
   Genes: JX_bin_23_GM001018
   KEGG R00516; MetaNetX MNXR105173

16. UTP:uridine 5'-phosphotransferase, EC 2.7.1.48
   Uridine + UTP => H+ + UDP + UMP  (cytosol)
   Genes: JX_bin_23_GM001018
   KEGG R00967; MetaNetX MNXR105177

17. ITP:cytidine 5'-phosphotransferase, EC 2.7.1.48
   Cytidine + ITP => CMP + H+ + IDP  (cytosol)
   Genes: JX_bin_23_GM001018
   KEGG R00962; MetaNetX MNXR100885

18. Pyruvate kinase(5), EC 2.7.1.40
   H+ + IDP + Phosphoenolpyruvate => ITP + Pyruvate  (cytosol)
   Genes: JX_bin_23_GM000154
   KEGG R00724; MetaNetX MNXR103374

19. Uridine kinase (ITP:Uridine), EC 2.7.1.48
   ITP + Uridine => H+ + IDP + UMP  (cytosol)
   Genes: JX_bin_23_GM001018
   KEGG R00970; MetaNetX MNXR105164